AGORA2 Yersinia enterocolitica subsp palearctica 556 8265: Transport, periplasmatic (part 2 of 2)
Organism: Yersinia enterocolitica subsp palearctica 556 8265
339 reactions.

168. Glycylproline diffusion extracellular to periplasm (GLYPROtex)
   Glycylproline [extracellular space] ⇌ Glycylproline [periplasm]

169. Glycyl-L-proline transport via ABC system, periplasmatic (GLYPROabcpp)
   ATP [cytosol] + Glycylproline [periplasm] + H2O [cytosol] → ADP [cytosol] + Glycylproline [cytosol] + H+ [cytosol] + phosphate [cytosol]

170. Glycyl-L-tyrosine diffusion extracellular to periplasm (GLYTYRtex)
   Glycyl-L-tyrosine [extracellular space] ⇌ Glycyl-L-tyrosine [periplasm]

171. Glycyl-L-tyrosine transport via ABC system, periplasmatic (GLYTYRabcpp)
   ATP [cytosol] + Glycyl-L-tyrosine [periplasm] + H2O [cytosol] → ADP [cytosol] + Glycyl-L-tyrosine [cytosol] + H+ [cytosol] + phosphate [cytosol]

172. Glycine diffusion extracellular to periplasm (GLYtex)
   Glycine [extracellular space] ⇌ Glycine [periplasm]

173. Glycine Reversible Transport via Proton Symport, periplasmatic (GLYt2rpp)
   Glycine [periplasm] + H+ [periplasm] ⇌ Glycine [cytosol] + H+ [cytosol]

174. Water diffusion extracellular to periplasm (H2Otex)
   H2O [extracellular space] ⇌ H2O [periplasm]

175. H2O Transport via Diffusion, periplasmatic (H2Otpp)
   H2O [periplasm] ⇌ H2O [cytosol]

176. Hexadecanoate (n-C16:0) diffusion extracellular to periplasm (HDCAtex)
   Hexadecanoate (n-C16:0) [extracellular space] ⇌ Hexadecanoate (n-C16:0) [periplasm]

177. Hexadecanoate transport via proton symport, periplasmatic (HDCAt2pp)
   H+ [periplasm] + Hexadecanoate (n-C16:0) [periplasm] → H+ [cytosol] + Hexadecanoate (n-C16:0) [cytosol]

178. Mercury (Hg+2) ABC transporter, periplasmatic (HG2abcpp)
   ATP [cytosol] + H2O [cytosol] + Hg2+ [cytosol] → ADP [cytosol] + H+ [cytosol] + Hg2+ [periplasm] + phosphate [cytosol]

179. Hg2+ diffusion extracellular to periplasm (HG2tex)
   Hg2+ [extracellular space] ⇌ Hg2+ [periplasm]

180. L-histidine diffusion extracellular to periplasm (HIS_Ltex)
   L-histidine [extracellular space] ⇌ L-histidine [periplasm]

181. Transport of L-Histidine by Y+ Transporter, periplasmatic (HISCAT1pp)
   L-histidine [cytosol] ⇌ L-histidine [periplasm]

182. L-histidine transport via ABC system, periplasmatic (HISabcpp), EC 3.6.3.21
   ATP [cytosol] + H2O [cytosol] + L-histidine [periplasm] → ADP [cytosol] + H+ [cytosol] + L-histidine [cytosol] + phosphate [cytosol]

183. Hypoxanthine diffusion extracellular to periplasm (HXANtex)
   Hypoxanthine [extracellular space] ⇌ Hypoxanthine [periplasm]

184. Hypoxanthine Transport, periplasmatic (HYXNtpp)
   Hypoxanthine [periplasm] ⇌ Hypoxanthine [cytosol]

185. proton diffusion extracellular to periplasm (Htex)
   H+ [extracellular space] ⇌ H+ [periplasm]

186. L-isoleucine diffusion extracellular to periplasm (ILE_Ltex)
   L-isoleucine [extracellular space] ⇌ L-isoleucine [periplasm]

187. L-isoleucine transport via ABC system, periplasmatic (ILEabcpp)
   ATP [cytosol] + H2O [cytosol] + L-isoleucine [periplasm] → ADP [cytosol] + H+ [cytosol] + L-isoleucine [cytosol] + phosphate [cytosol]

188. L-isoleucine reversible transport via proton symport, periplasmatic (ILEt2rpp)
   H+ [periplasm] + L-isoleucine [periplasm] ⇌ H+ [cytosol] + L-isoleucine [cytosol]

189. Transport of L-Isoleucine  via Sodium Symport, periplasmatic (ILEt4pp)
   L-isoleucine [periplasm] + Sodium [periplasm] → L-isoleucine [cytosol] + Sodium [cytosol]

190. Kestopentaose (4 fru, 1 glc inulin-type fructo-oligosaccharide) diffusion extracellular to periplasm (KESTOPTtex)
   Kestopentaose (4 fru, 1 glc inulin-type fructo-oligosaccharide) [extracellular space] ⇌ Kestopentaose (4 fru, 1 glc inulin-type fructo-oligosaccharide) [periplasm]

191. Kestotetraose (3 fru, 1 glc inulin-type fructo-oligosaccharide) diffusion extracellular to periplasm (KESTOTTRtex)
   Kestotetraose (3 fru, 1 glc inulin-type fructo-oligosaccharide) [extracellular space] ⇌ Kestotetraose (3 fru, 1 glc inulin-type fructo-oligosaccharide) [periplasm]

192. Kestose (2 fru, 1 glc inulin-type fructo-oligosaccharide) diffusion extracellular to periplasm (KESTOtex)
   Kestose (2 fru, 1 glc inulin-type fructo-oligosaccharide) [extracellular space] ⇌ Kestose (2 fru, 1 glc inulin-type fructo-oligosaccharide) [periplasm]

193. Lactulose diffusion extracellular to periplasm (LACTLtex)
   Lactulose [extracellular space] ⇌ Lactulose [periplasm]

194. D-lactate diffusion extracellular to periplasm (LAC_Dtex)
   D-lactate [extracellular space] ⇌ D-lactate [periplasm]

195. D-Lactate Transport via Proton Symport, periplasmatic (D_LACt2pp)
   H+ [periplasm] + D-lactate [periplasm] ⇌ H+ [cytosol] + D-lactate [cytosol]

196. L-leucine diffusion extracellular to periplasm (LEU_Ltex)
   L-leucine [extracellular space] ⇌ L-leucine [periplasm]

197. L-leucine transport via ABC system, periplasmatic (LEUabcpp)
   ATP [cytosol] + H2O [cytosol] + L-leucine [periplasm] → ADP [cytosol] + H+ [cytosol] + L-leucine [cytosol] + phosphate [cytosol]

198. L-leucine reversible transport via proton symport, periplasmatic (LEUt2rpp)
   H+ [periplasm] + L-leucine [periplasm] ⇌ H+ [cytosol] + L-leucine [cytosol]

199. Transport of L-Leucine via Sodium Symport, periplasmatic (LEUt4pp)
   L-leucine [periplasm] + Sodium [periplasm] → L-leucine [cytosol] + Sodium [cytosol]

200. L-lysine diffusion extracellular to periplasm (LYS_Ltex)
   L-lysine [extracellular space] ⇌ L-lysine [periplasm]

201. L-lysine transport out via proton antiport (cytoplasm to extracellular), periplasmatic (LYSt3pp)
   H+ [periplasm] + L-lysine [cytosol] → H+ [cytosol] + L-lysine [periplasm]

202. Glycodeoxycholic Acid diffusion extracellular to periplasm (M01989tex)
   Glycodeoxycholic Acid [extracellular space] ⇌ Glycodeoxycholic Acid [periplasm]

203. Maltohexaose diffusion extracellular to periplasm (MALTHXtex)
   Maltohexaose [extracellular space] ⇌ Maltohexaose [periplasm]

204. maltohexaose transport via ABC system, periplasmatic (MALTHXabcpp)
   ATP [cytosol] + H2O [cytosol] + Maltohexaose [periplasm] → ADP [cytosol] + H+ [cytosol] + Maltohexaose [cytosol] + phosphate [cytosol]

205. maltotriose diffusion extracellular to periplasm (MALTTRtex)
   maltotriose [extracellular space] ⇌ maltotriose [periplasm]

206. Maltotriose transport via ABC system, periplasmatic (MALTTRabcpp), EC 3.6.3
   ATP [cytosol] + H2O [cytosol] + maltotriose [periplasm] → ADP [cytosol] + H+ [cytosol] + maltotriose [cytosol] + phosphate [cytosol]

207. Maltose diffusion extracellular to periplasm (MALTtex)
   Maltose [extracellular space] ⇌ Maltose [periplasm]

208. maltose transport via ABC system, periplasmatic (MALTabcpp), EC 3.6.3.19
   ATP [cytosol] + H2O [cytosol] + Maltose [periplasm] → ADP [cytosol] + H+ [cytosol] + Maltose [cytosol] + phosphate [cytosol]

209. maltose transport via PEP:Pyr PTS, periplasmatic (MALTptspp)
   Maltose [periplasm] + Phosphoenolpyruvate [cytosol] → Maltose 6-phosphate [cytosol] + Pyruvate [cytosol]

210. (S)-malate(2-) diffusion extracellular to periplasm (MAL_Ltex)
   L-malate [extracellular space] ⇌ L-malate [periplasm]

211. Malate transport via proton symport (2 H), periplasmatic (MALt2_2pp)
   2 H+ [periplasm] + L-malate [periplasm] → 2 H+ [cytosol] + L-malate [cytosol]

212. D-Mannose diffusion extracellular to periplasm (MANtex)
   D-Mannose [extracellular space] ⇌ D-Mannose [periplasm]

213. mannose transport via ABC transporter, periplasmatic (MANabcpp)
   ATP [cytosol] + H2O [cytosol] + D-Mannose [periplasm] → ADP [cytosol] + H+ [cytosol] + D-Mannose [cytosol] + phosphate [cytosol]

214. D-mannose transport via PEP:Pyr PTS, periplasmatic (MANptspp)
   D-Mannose [periplasm] + Phosphoenolpyruvate [cytosol] → D-Mannose 6-phosphate [cytosol] + Pyruvate [cytosol]

215. methanol diffusion extracellular to periplasm (MEOHtex)
   methanol [extracellular space] ⇌ methanol [periplasm]

216. Methanol Diffusion, periplasmatic (MEOHt2pp)
   methanol [periplasm] ⇌ methanol [cytosol]

217. L-methionyl-L-alanine diffusion extracellular to periplasm (METALAtex)
   L-methionyl-L-alanine [extracellular space] ⇌ L-methionyl-L-alanine [periplasm]

218. L-methionyl-L-alanine transport via ABC system, periplasmatic (METALAabcpp)
   ATP [cytosol] + H2O [cytosol] + L-methionyl-L-alanine [periplasm] → ADP [cytosol] + H+ [cytosol] + L-methionyl-L-alanine [cytosol] + phosphate [cytosol]

219. L-methionine-R-sulfoxide diffusion extracellular to periplasm (METSOX_R_Ltex)
   L-methionine-R-sulfoxide [extracellular space] ⇌ L-methionine-R-sulfoxide [periplasm]

220. L-methionine R-oxide transport via ABC system, periplasmatic (METSOX2abcpp)
   ATP [cytosol] + H2O [cytosol] + L-methionine-R-sulfoxide [periplasm] → ADP [cytosol] + H+ [cytosol] + L-methionine-R-sulfoxide [cytosol] + phosphate [cytosol]

221. L-Methionine Sulfoxide diffusion extracellular to periplasm (METSOX_S_Ltex)
   L-Methionine Sulfoxide [extracellular space] ⇌ L-Methionine Sulfoxide [periplasm]

222. L-methionine S-oxide transport via ABC system, periplasmatic (METSOX1abcpp)
   ATP [cytosol] + H2O [cytosol] + L-Methionine Sulfoxide [periplasm] → ADP [cytosol] + H+ [cytosol] + L-Methionine Sulfoxide [cytosol] + phosphate [cytosol]

223. D-Methionine diffusion extracellular to periplasm (MET_Dtex)
   D-Methionine [extracellular space] ⇌ D-Methionine [periplasm]

224. D-methionine transport via ABC system, periplasmatic (METDabcpp)
   ATP [cytosol] + H2O [cytosol] + D-Methionine [periplasm] → ADP [cytosol] + H+ [cytosol] + D-Methionine [cytosol] + phosphate [cytosol]

225. L-methionine diffusion extracellular to periplasm (MET_Ltex)
   L-methionine [extracellular space] ⇌ L-methionine [periplasm]

226. L-methionine transport via ABC system, periplasmatic (METabcpp)
   ATP [cytosol] + H2O [cytosol] + L-methionine [periplasm] → ADP [cytosol] + H+ [cytosol] + L-methionine [cytosol] + phosphate [cytosol]

227. magnesium diffusion extracellular to periplasm (MG2tex)
   magnesium [extracellular space] ⇌ magnesium [periplasm]

228. magnesium transport via ABC system, periplasmatic (MG2abcpp)
   ATP [cytosol] + H2O [cytosol] + magnesium [periplasm] → ADP [cytosol] + H+ [cytosol] + magnesium [cytosol] + phosphate [cytosol]

229. magnesium transport in/out via permease (no H+), periplasmatic (MGt5pp)
   magnesium [cytosol] ⇌ magnesium [periplasm]

230. Menaquinone Secretion/ Uptake (Menaquinone 8), periplasmatic (MK8tpp)
   Menaquinone 8 [cytosol] ⇌ Menaquinone 8 [periplasm]

231. Menaquinone 8 diffusion extracellular to periplasm (MQN8tex)
   Menaquinone 8 [extracellular space] ⇌ Menaquinone 8 [periplasm]

232. Mn2+ diffusion extracellular to periplasm (MN2tex)
   Mn2+ [extracellular space] ⇌ Mn2+ [periplasm]

233. manganese transport via ABC system, periplasmatic (MNabcpp)
   ATP [cytosol] + H2O [cytosol] + Mn2+ [periplasm] → ADP [cytosol] + H+ [cytosol] + Mn2+ [cytosol] + phosphate [cytosol]

234. manganese transport in via proton symport, periplasmatic (MNt2pp)
   H+ [periplasm] + Mn2+ [periplasm] → H+ [cytosol] + Mn2+ [cytosol]

235. D-Mannitol diffusion extracellular to periplasm (MNLtex)
   D-Mannitol [extracellular space] ⇌ D-Mannitol [periplasm]

236. mannitol transport via PEP:Pyr PTS, periplasmatic (MNLptspp)
   D-Mannitol [periplasm] + Phosphoenolpyruvate [cytosol] → D-Mannitol 1-phosphate [cytosol] + Pyruvate [cytosol]

237. Sodium diffusion extracellular to periplasm (NA1tex)
   Sodium [extracellular space] ⇌ Sodium [periplasm]

238. Sodium Proton Antiporter (H:Na Is 1:1), periplasmatic (NAt3_1pp)
   H+ [periplasm] + Sodium [cytosol] ⇌ H+ [cytosol] + Sodium [periplasm]

239. Transport of Ammonium ion, periplasmatic (NH4tbpp)
   Ammonium [periplasm] ⇌ Ammonium [cytosol]

240. Ammonium diffusion extracellular to periplasm (NH4tex)
   Ammonium [extracellular space] ⇌ Ammonium [periplasm]

241. nickel diffusion extracellular to periplasm (NI2tex)
   nickel [extracellular space] ⇌ nickel [periplasm]

242. nickel transport via ABC system, periplasmatic (NIabcpp)
   ATP [cytosol] + H2O [cytosol] + nickel [periplasm] → ADP [cytosol] + H+ [cytosol] + nickel [cytosol] + phosphate [cytosol]

243. NMN diffusion extracellular to periplasm (NMNtex)
   NMN [extracellular space] ⇌ NMN [periplasm]

244. NMN permease, periplasmatic (NMNPpp)
   NMN [periplasm] → NMN [cytosol]

245. Nitrite diffusion extracellular to periplasm (NO2tex)
   Nitrite [extracellular space] ⇌ Nitrite [periplasm]

246. nitrite transport in via proton symport, irreversible, periplasmatic (NO2t2pp)
   H+ [periplasm] + Nitrite [periplasm] → H+ [cytosol] + Nitrite [cytosol]

247. Nitrate diffusion extracellular to periplasm (NO3tex)
   Nitrate [extracellular space] ⇌ Nitrate [periplasm]

248. nitrate transport in via proton symport, periplasmatic (NO3t2pp)
   H+ [periplasm] + Nitrate [periplasm] → H+ [cytosol] + Nitrate [cytosol]

249. O2 transport in via diffusion, periplasmatic (O2t5ipp)
   O2 [periplasm] → O2 [cytosol]

250. O2 diffusion extracellular to periplasm (O2tex)
   O2 [extracellular space] ⇌ O2 [periplasm]

251. octadecanoate (n-C18:0) diffusion extracellular to periplasm (OCDCAtex)
   octadecanoate (n-C18:0) [extracellular space] ⇌ octadecanoate (n-C18:0) [periplasm]

252. Octadecanoate transport via proton symport, periplasmatic (OCDCAt2pp)
   H+ [periplasm] + octadecanoate (n-C18:0) [periplasm] → H+ [cytosol] + octadecanoate (n-C18:0) [cytosol]

253. Oxalate secretion by diffusion, periplasmatic (OXAtepp)
   oxalate(2-) [cytosol] → oxalate(2-) [periplasm]

254. oxalate(2-) diffusion extracellular to periplasm (OXAtex)
   oxalate(2-) [extracellular space] ⇌ oxalate(2-) [periplasm]

255. Lead diffusion extracellular to periplasm (PBtex)
   Lead [extracellular space] ⇌ Lead [periplasm]

256. Lead (Pb+2) ABC transporter, periplasmatic (PBtpp)
   ATP [cytosol] + H2O [cytosol] + Lead [cytosol] → ADP [cytosol] + H+ [cytosol] + Lead [periplasm] + phosphate [cytosol]

257. p-Cresol diffusion extracellular to periplasm (PCRESOLtex)
   p-Cresol [extracellular space] ⇌ p-Cresol [periplasm]

258. p-cresol transport via proton symport, periplasmatic (PCRESOLt2rpp)
   H+ [periplasm] + p-Cresol [periplasm] ⇌ H+ [cytosol] + p-Cresol [cytosol]

259. Protoheme diffusion extracellular to periplasm (PHEMEtex)
   Protoheme [extracellular space] ⇌ Protoheme [periplasm]

260. Heme transport via ABC system, periplasmatic (HEMEtipp)
   ATP [cytosol] + H2O [cytosol] + Protoheme [periplasm] → ADP [cytosol] + H+ [cytosol] + Protoheme [cytosol] + phosphate [cytosol]

261. L-phenylalanine diffusion extracellular to periplasm (PHE_Ltex)
   L-phenylalanine [extracellular space] ⇌ L-phenylalanine [periplasm]

262. L-phenylalanine reversible transport via proton symport, periplasmatic (PHEt2rpp)
   H+ [periplasm] + L-phenylalanine [periplasm] ⇌ H+ [cytosol] + L-phenylalanine [cytosol]

263. Pimelate diffusion extracellular to periplasm (PIMEtex)
   Pimelate [extracellular space] ⇌ Pimelate [periplasm]

264. pimelate transport via diffusion, reversible, periplasmatic (PIMEtrpp)
   Pimelate [periplasm] ⇌ Pimelate [cytosol]

265. phosphate transport via ABC system, periplasmatic (PIabcpp)
   ATP [cytosol] + H2O [cytosol] + phosphate [periplasm] → ADP [cytosol] + H+ [cytosol] + 2 phosphate [cytosol]

266. PIt6b irreversible, periplasmatic (PIt6bipp)
   H+ [periplasm] + phosphate [periplasm] → H+ [cytosol] + phosphate [cytosol]

267. PIt7ir, periplasmatic (PIt7irpp)
   3 Sodium [periplasm] + phosphate [periplasm] → 3 Sodium [cytosol] + phosphate [cytosol]

268. hydrogenphosphate diffusion extracellular to periplasm (PItex)
   phosphate [extracellular space] ⇌ phosphate [periplasm]

269. (R)-Pantothenate diffusion extracellular to periplasm (PNTO_Rtex)
   (R)-Pantothenate [extracellular space] ⇌ (R)-Pantothenate [periplasm]

270. Pantothenate sodium symporter, periplasmatic (PNTOt4pp)
   Sodium [periplasm] + (R)-Pantothenate [periplasm] → Sodium [cytosol] + (R)-Pantothenate [cytosol]

271. Diphosphate exporter, periplasmatic (PPItepp)
   Diphosphate [cytosol] → Diphosphate [periplasm]

272. Diphosphate diffusion extracellular to periplasm (PPItex)
   Diphosphate [extracellular space] ⇌ Diphosphate [periplasm]

273. Phenylpropanoate diffusion extracellular to periplasm (PPPNtex)
   Phenylpropanoate [extracellular space] ⇌ Phenylpropanoate [periplasm]

274. 3-phenylpropionate transport via proton symport, reversible, periplasmatic (PPPNt2rpp)
   H+ [periplasm] + Phenylpropanoate [periplasm] ⇌ H+ [cytosol] + Phenylpropanoate [cytosol]

275. L-proline diffusion extracellular to periplasm (PRO_Ltex)
   L-proline [extracellular space] ⇌ L-proline [periplasm]

276. Transport of Proline via Pat4, periplasmatic (PROPAT4tepp)
   L-proline [periplasm] ⇌ L-proline [cytosol]

277. L-proline transport via ABC system, periplasmatic (PROabcpp)
   ATP [cytosol] + H2O [cytosol] + L-proline [periplasm] → ADP [cytosol] + H+ [cytosol] + phosphate [cytosol] + L-proline [cytosol]

278. L proline transport in via proton symport, periplasmatic (PROt2pp)
   H+ [periplasm] + L-proline [periplasm] → H+ [cytosol] + L-proline [cytosol]

279. Na+/Proline-L Symporter, periplasmatic (PROt4pp)
   Sodium [periplasm] + L-proline [periplasm] → Sodium [cytosol] + L-proline [cytosol]

280. Putrescine diffusion extracellular to periplasm (PTRCtex)
   Putrescine [extracellular space] ⇌ Putrescine [periplasm]

281. Putrescine-ABC transport, periplasmatic (PTRCabcpp), EC 3.6.3.31
   ATP [cytosol] + H2O [cytosol] + Putrescine [periplasm] → ADP [cytosol] + H+ [cytosol] + phosphate [cytosol] + Putrescine [cytosol]

282. putrescine transport in via proton symport, periplasmatic (PTRCt2pp)
   H+ [periplasm] + Putrescine [periplasm] → H+ [cytosol] + Putrescine [cytosol]

283. R406 diffusion extracellular to periplasm (R406tex)
   R406 [extracellular space] ⇌ R406 [periplasm]

284. R788 (Fostamatinib) diffusion extracellular to periplasm (R788tex)
   R788 (Fostamatinib) [extracellular space] ⇌ R788 (Fostamatinib) [periplasm]

285. D-ribose diffusion extracellular to periplasm (RIB_Dtex)
   D-ribose [extracellular space] ⇌ D-ribose [periplasm]

286. D-ribose transport via ABC system, periplasmatic (RIBabcpp), EC 3.6.3.17
   ATP [cytosol] + H2O [cytosol] + D-ribose [periplasm] → ADP [cytosol] + H+ [cytosol] + phosphate [cytosol] + D-ribose [cytosol]

287. D-ribose transport out via ABC system, periplasmatic (RIBABCtepp)
   ATP [cytosol] + H2O [cytosol] + D-ribose [cytosol] → ADP [cytosol] + H+ [cytosol] + phosphate [cytosol] + D-ribose [periplasm]

288. Salicin diffusion extracellular to periplasm (SALCNtex)
   Salicin [extracellular space] ⇌ Salicin [periplasm]

289. salicin transport via PEP:Pyr PTS, periplasmatic (SALCptspp)
   Phosphoenolpyruvate [cytosol] + Salicin [periplasm] → Pyruvate [cytosol] + Salicin 6-phosphate [cytosol]

290. D-glucitol diffusion extracellular to periplasm (SBT_Dtex)
   D-glucitol [extracellular space] ⇌ D-glucitol [periplasm]

291. D sorbitol transport via PEPPyr PTS, periplasmatic (SBTptspp)
   Phosphoenolpyruvate [cytosol] + D-glucitol [periplasm] → Pyruvate [cytosol] + D-Sorbitol 6-phosphate [cytosol]

292. D-serine diffusion extracellular to periplasm (SER_Dtex)
   D-serine [extracellular space] ⇌ D-serine [periplasm]

293. d_Serine transport via proton symport, periplasmatic (DSERt2rpp)
   H+ [periplasm] + D-serine [periplasm] ⇌ H+ [cytosol] + D-serine [cytosol]

294. L-serine diffusion extracellular to periplasm (SER_Ltex)
   L-serine [extracellular space] ⇌ L-serine [periplasm]

295. Major Facilitator (Mfs) Tcdb:2.A.18.8.1, periplasmatic (r2471pp)
   H+ [periplasm] + L-serine [periplasm] → H+ [cytosol] + L-serine [cytosol]

296. Major Facilitator (Mfs) Tcdb:2.A.1.44.1, periplasmatic (r2526pp)
   L-serine [periplasm] ⇌ L-serine [cytosol]

297. Siroheme diffusion extracellular to periplasm (SHEMEtex)
   Siroheme [extracellular space] ⇌ Siroheme [periplasm]

298. Siroheme transport via ABC system, periplasmatic (SHEMEabcpp)
   ATP [cytosol] + H2O [cytosol] + Siroheme [periplasm] → ADP [cytosol] + H+ [cytosol] + phosphate [cytosol] + Siroheme [cytosol]

299. sulfate diffusion extracellular to periplasm (SO4tex)
   sulfate [extracellular space] ⇌ sulfate [periplasm]

300. sulfate transport in via proton symport, periplasmatic (SO4t2pp)
   H+ [periplasm] + sulfate [periplasm] ⇌ H+ [cytosol] + sulfate [cytosol]

301. sulfate transport via ABC system, periplasmatic (SULabcpp), EC 3.6.3.25
   ATP [cytosol] + H2O [cytosol] + sulfate [periplasm] → ADP [cytosol] + H+ [cytosol] + phosphate [cytosol] + sulfate [cytosol]

302. Spermidine diffusion extracellular to periplasm (SPMDtex)
   Spermidine [extracellular space] ⇌ Spermidine [periplasm]

303. spermidine transport via ABC system, periplasmatic (SPMDabcpp), EC 3.6.3.31
   ATP [cytosol] + H2O [cytosol] + Spermidine [periplasm] → ADP [cytosol] + H+ [cytosol] + phosphate [cytosol] + Spermidine [cytosol]

304. Sucrose diffusion extracellular to periplasm (SUCRtex)
   Sucrose [extracellular space] ⇌ Sucrose [periplasm]

305. sucrose transport via PEP:Pyr PTS, periplasmatic (SUCptspp)
   Phosphoenolpyruvate [cytosol] + Sucrose [periplasm] → Pyruvate [cytosol] + Sucrose 6-phosphate [cytosol]

306. Taurine diffusion extracellular to periplasm (TAURtex)
   Taurine [extracellular space] ⇌ Taurine [periplasm]

307. taurine transport via ABC system, periplasmatic (TAURabcpp), EC 3.6.3.36
   ATP [cytosol] + H2O [cytosol] + Taurine [periplasm] → ADP [cytosol] + H+ [cytosol] + phosphate [cytosol] + Taurine [cytosol]

308. Taurocholate diffusion extracellular to periplasm (TCHOLAtex)
   taurocholate [extracellular space] ⇌ taurocholate [periplasm]

309. taurochenodeoxycholate diffusion extracellular to periplasm (TDCHOLAtex)
   taurochenodeoxycholate [extracellular space] ⇌ taurochenodeoxycholate [periplasm]

310. Taurodeoxycholic acid diffusion extracellular to periplasm (TDECHOLAtex)
   Taurodeoxycholic acid [extracellular space] ⇌ Taurodeoxycholic acid [periplasm]

311. Thiamin diffusion extracellular to periplasm (THMtex)
   Thiamin [extracellular space] ⇌ Thiamin [periplasm]

312. thiamine transport via ABC system, periplasmatic (THMabcpp)
   ATP [cytosol] + H2O [cytosol] + Thiamin [periplasm] → ADP [cytosol] + H+ [cytosol] + phosphate [cytosol] + Thiamin [cytosol]

313. L-threonine diffusion extracellular to periplasm (THR_Ltex)
   L-threonine [extracellular space] ⇌ L-threonine [periplasm]

314. L-threonine reversible transport via proton symport, periplasmatic (THRt2rpp)
   H+ [periplasm] + L-threonine [periplasm] ⇌ H+ [cytosol] + L-threonine [cytosol]

315. Trimethylamine N-oxide diffusion extracellular to periplasm (TMAOtex)
   Trimethylamine N-oxide [extracellular space] ⇌ Trimethylamine N-oxide [periplasm]

316. trimethylamine diffusion extracellular to periplasm (TMAtex)
   trimethylamine [extracellular space] ⇌ trimethylamine [periplasm]

317. Trehalose diffusion extracellular to periplasm (TREtex)
   Trehalose [extracellular space] ⇌ Trehalose [periplasm]

318. trehalose transport via PEP:Pyr PTS, periplasmatic (TREptspp), EC 2.7.1.69
   Phosphoenolpyruvate [cytosol] + Trehalose [periplasm] → Pyruvate [cytosol] + alpha,alpha-Trehalose 6-phosphate [cytosol]

319. L-tryptophan diffusion extracellular to periplasm (TRP_Ltex)
   L-tryptophan [extracellular space] ⇌ L-tryptophan [periplasm]

320. L-tryptophan reversible transport via proton symport, periplasmatic (TRPt2rpp)
   H+ [periplasm] + L-tryptophan [periplasm] ⇌ H+ [cytosol] + L-tryptophan [cytosol]

321. thiosulfate(2-) diffusion extracellular to periplasm (TSULtex)
   thiosulfate(2-) [extracellular space] ⇌ thiosulfate(2-) [periplasm]

322. thiosulfate transport via ABC system, periplasmatic (TSULabcpp), EC 3.6.3.25
   ATP [cytosol] + H2O [cytosol] + thiosulfate(2-) [periplasm] → ADP [cytosol] + H+ [cytosol] + phosphate [cytosol] + thiosulfate(2-) [cytosol]

323. tetradecanoate (n-C14:0) diffusion extracellular to periplasm (TTDCAtex)
   tetradecanoate (n-C14:0) [extracellular space] ⇌ tetradecanoate (n-C14:0) [periplasm]

324. Tetradecanoate transport via proton symport, periplasmatic (TTDCAt2pp)
   H+ [periplasm] + tetradecanoate (n-C14:0) [periplasm] → H+ [cytosol] + tetradecanoate (n-C14:0) [cytosol]

325. L-tyrosine diffusion extracellular to periplasm (TYR_Ltex)
   L-tyrosine [extracellular space] ⇌ L-tyrosine [periplasm]

326. L-tyrosine reversible transport via proton symport, periplasmatic (TYRt2rpp)
   H+ [periplasm] + L-tyrosine [periplasm] ⇌ H+ [cytosol] + L-tyrosine [cytosol]

327. uracil diffusion extracellular to periplasm (URAtex)
   uracil [extracellular space] ⇌ uracil [periplasm]

328. uracil transport in via proton symport, periplasmatic (URAt2pp)
   H+ [periplasm] + uracil [periplasm] → H+ [cytosol] + uracil [cytosol]

329. Urea diffusion extracellular to periplasm (UREAtex)
   Urea [extracellular space] ⇌ Urea [periplasm]

330. Urea Transport via Facilitate Diffusion, periplasmatic (UREAtpp)
   Urea [periplasm] ⇌ Urea [cytosol]

331. L-valine diffusion extracellular to periplasm (VAL_Ltex)
   L-valine [extracellular space] ⇌ L-valine [periplasm]

332. L-valine transport via ABC system, periplasmatic (VALabcpp)
   ATP [cytosol] + H2O [cytosol] + L-valine [periplasm] → ADP [cytosol] + H+ [cytosol] + phosphate [cytosol] + L-valine [cytosol]

333. L-valine reversible transport via proton symport, periplasmatic (VALt2rpp)
   H+ [periplasm] + L-valine [periplasm] ⇌ H+ [cytosol] + L-valine [cytosol]

334. L-Valine Transport in via Sodium Symport, periplasmatic (VALt4pp)
   Sodium [periplasm] + L-valine [periplasm] → Sodium [cytosol] + L-valine [cytosol]

335. Xanthine diffusion extracellular to periplasm (XANtex)
   Xanthine [extracellular space] ⇌ Xanthine [periplasm]

336. xanthine transport in via proton symport, periplasmatic (XANt2pp)
   H+ [periplasm] + Xanthine [periplasm] → H+ [cytosol] + Xanthine [cytosol]

337. aldehydo-D-xylose diffusion extracellular to periplasm (XYL_Dtex)
   aldehydo-D-xylose [extracellular space] ⇌ aldehydo-D-xylose [periplasm]

338. D-xylose transport via ABC system, periplasmatic (XYLabcpp)
   ATP [cytosol] + H2O [cytosol] + aldehydo-D-xylose [periplasm] → ADP [cytosol] + H+ [cytosol] + phosphate [cytosol] + aldehydo-D-xylose [cytosol]

339. D-Xylose Reversible Transport, periplasmatic (XYLtpp)
   aldehydo-D-xylose [periplasm] ⇌ aldehydo-D-xylose [cytosol]